Lysine degradation - Exiguobacterium sp. Helios
KEGG pathway exh00310
Organism: Exiguobacterium sp. Helios (Prokaryotes > Bacteria > Bacilli > Exiguobacterium)
Derived from the reference map by orthology, which does not show that the pathway is active here.
Only part of this genome's gene assignments is listed here.
Class: Metabolism > Amino acid metabolism

Reactions:
[Dihydrolipoyllysine-residue succinyltransferase] S-glutaryldihydrolipoyllysine => Glutaryl-CoA. Glutaryl-CoA + Enzyme N6-(dihydrolipoyl)lysine <=> CoA + [Dihydrolipoyllysine-residue succinyltransferase] S-glutaryldihydrolipoyllysine (R02571, EC 2.3.1.61). Catalysed by 2-oxoglutarate dehydrogenase E2 component (dihydrolipoamide succinyltransferase): odhB (HNY42_10310).
Enzyme N6-(dihydrolipoyl)lysine => Enzyme N6-(lipoyl)lysine. Enzyme N6-(dihydrolipoyl)lysine + NAD+ <=> Enzyme N6-(lipoyl)lysine + NADH + H+ (R07618, EC 1.8.1.4). Catalysed by dihydrolipoyl dehydrogenase: HNY42_03415.
4-Trimethylammoniobutanal => 4-Trimethylammoniobutanoate. 4-Trimethylammoniobutanal + NAD+ + H2O <=> 4-Trimethylammoniobutanoate + NADH + H+ (R03283, EC 1.2.1.3). Catalysed by aldehyde dehydrogenase (NAD+): HNY42_04465.
